Reactions with no subsystem in an organism or community that the file does not name (part 3 of 14)
Subsystem of gmx (ericamanga/SoybeanSeedModel), a genome-scale metabolic model of an organism or community that the file does not name. It holds 2668 reactions and 6126 genes.

357. GLUCOSAMINEPNACETYLTRANS-RXN
   acetyl-CoA + D-glucosamine 6-phosphate → H+ + CoA + N-acetyl-D-glucosamine 6-phosphate  (cytosol)
   Genes: GLYMA.02G126500 or GLYMA.04G224700 or GLYMA.04G163300 or GLYMA.06G162000 or GLYMA.03G195900

358. PHOSACETYLGLUCOSAMINEMUT-RXN
   N-acetyl-alpha;-D-glucosamine 1-phosphate ⇌ N-acetyl-D-glucosamine 6-phosphate  (cytosol)
   Genes: GLYMA.16G093000 or GLYMA.01G201300 or GLYMA.01G201400 or GLYMA.20G095000 or GLYMA.16G093100 or GLYMA.07G096600 or GLYMA.16G093300

359. phenylalanine transaminase
   L-glutamate + 2-oxo-3-phenylpropanoate ⇌ 2-oxoglutarate + L-Phenylalanine  (cytosol)
   Genes: GLYMA.06G235900 or GLYMA.12G161500 or GLYMA.06G235500

360. 1.14.11.18-RXN
   oxygen + 2-oxoglutarate + phytanoyl-CoA → CO2 + succinate + 2-hydroxyphytanoyl-CoA  (cytosol)
   Genes: GLYMA.20G017500 or GLYMA.07G219300

361. 1.14.11.20-RXN
   oxygen + 2-oxoglutarate + desacetoxyvindoline → CO2 + succinate + 17-O-deacetylvindoline  (cytosol)
   Genes: GLYMA.03G103700 or GLYMA.03G104100 or GLYMA.15G257400 or GLYMA.16G197500 or GLYMA.09G145400 or GLYMA.08G169900 or GLYMA.09G145200 or GLYMA.10G007500 or GLYMA.16G197700 or GLYMA.03G104200 or GLYMA.07G119700 or GLYMA.15G257500 or GLYMA.10G007700 or GLYMA.18G164100 or GLYMA.08G351800 or GLYMA.09G145000 or GLYMA.16G194700 or GLYMA.08G169700 or GLYMA.09G145300 or GLYMA.20G088400 or GLYMA.09G144800 or GLYMA.15G257600 or GLYMA.08G351900 or GLYMA.15G257300 or GLYMA.09G144900 or GLYMA.13G121700 or GLYMA.09G144700 or GLYMA.08G352000

362. 1.5.1.8-RXN
   H+ + NADPH + 2-oxoglutarate + L-lysine → NADP+ + H2O + L-saccharopine  (cytosol)
   Genes: GLYMA.13G115500 or GLYMA.17G044300

363. 1.5.1.7-RXN
   NAD + H2O + L-saccharopine → H+ + NADH + 2-oxoglutarate + L-lysine  (cytosol)
   Genes: GLYMA.13G115500 or GLYMA.17G044300

364. 2_AMINOADIPATE_AMINOTRANSFERASE_RXN_c
   2-oxoglutarate + CPD-468_c → L-glutamate + 2K-ADIPATE_c  (cytosol)

365. PROLINE-MULTI
   H+ + NADPH + L-glutamate + ATP → NADP+ + phosphate + ADP + L-GLUTAMATE GAMMA-SEMIALDEHYDE c  (cytosol)

366. RXN-14116
   NAD + H2O + L-GLUTAMATE GAMMA-SEMIALDEHYDE c → 2 H+ + NADH + L-glutamate  (cytosol)
   Genes: GLYMA.17G097800 or GLYMA.05G029200 or GLYMA.17G097700 or GLYMA.20G086900 or GLYMA.05G029100

367. PSERTRANSAMPYR-RXN
   L-glutamate + 2-oxo-3-hydroxy-4-phosphobutanoate → 2-oxoglutarate + 4-phospho-hydroxy-L-threonine  (cytosol)
   Genes: GLYMA.19G232600 or GLYMA.02G041900 or GLYMA.01G159800 or GLYMA.11G084400

368. 2.5.1.64-RXN
   H+ + 2-oxoglutarate + isochorismate → CO2 + 2-succinyl-5-enolpyruvyl-6-hydroxy-3-cyclohexene-1-carboxylate  (cytosol)
   Genes: GLYMA.U045400 or GLYMA.15G277400 or GLYMA.U045500 or GLYMA.15G277100 or GLYMA.17G262200 or GLYMA.19G195600 or GLYMA.03G011400 or GLYMA.01G000100 or GLYMA.03G000400 or GLYMA.13G107000 or GLYMA.15G276800

369. RXN-9310
   2-succinyl-5-enolpyruvyl-6-hydroxy-3-cyclohexene-1-carboxylate → pyruvate + (1R,6R)-6-hydroxy-2-succinylcyclohexa-2,4-diene-1-carboxylate  (cytosol)
   Genes: GLYMA.15G276800 or GLYMA.U045400 or GLYMA.15G277400 or GLYMA.U045500 or GLYMA.15G277100 or GLYMA.17G262200 or GLYMA.19G195600 or GLYMA.03G011400 or GLYMA.01G000100 or GLYMA.03G000400 or GLYMA.13G107000

370. O-SUCCINYLBENZOATE-COA-SYN-RXN
   (1R,6R)-6-hydroxy-2-succinylcyclohexa-2,4-diene-1-carboxylate → H2O + 2-succinylbenzoate  (cytosol)
   Genes: GLYMA.15G276800 or GLYMA.U045400 or GLYMA.15G277400 or GLYMA.U045500 or GLYMA.15G277100 or GLYMA.17G262200 or GLYMA.19G195600 or GLYMA.03G011400 or GLYMA.01G000100 or GLYMA.03G000400 or GLYMA.13G107000

371. O-SUCCINYLBENZOATE-COA-LIG-RXN
   CoA + ATP + 2-succinylbenzoate → diphosphate + AMP + 4-(2'-carboxyphenyl)-4-oxobutyryl-CoA  (cytosol)
   Genes: GLYMA.09G024500 or GLYMA.15G130500

372. NAPHTHOATE-SYN-RXN
   H+ + 4-(2'-carboxyphenyl)-4-oxobutyryl-CoA → H2O + 1,4-dihydroxy-2-naphthoyl-CoA  (cytosol)
   Genes: GLYMA.08G285500 or GLYMA.18G139700

373. RXN-9311
   H2O + 1,4-dihydroxy-2-naphthoyl-CoA → H+ + CoA + 1,4-dihydroxy-2-naphthoate  (cytosol)
   Genes: GLYMA.15G276800 or GLYMA.09G236400 or GLYMA.09G236500 or GLYMA.18G260800 or GLYMA.15G185800 or GLYMA.U045400 or GLYMA.09G236300 or GLYMA.15G277400 or GLYMA.U045500 or GLYMA.15G277100 or GLYMA.17G262200 or GLYMA.02G170200 or GLYMA.19G195600 or GLYMA.03G011400 or GLYMA.01G000100 or GLYMA.03G000400 or GLYMA.13G107000 or GLYMA.09G080500

374. DMK-RXN
   H+ + all-trans-octaprenyl diphosphate + 1,4-dihydroxy-2-naphthoate → CO2 + diphosphate + demethylmenaquinol-8  (cytosol)

375. ADOMET-DMK-METHYLTRANSFER-RXN
   S-adenosyl-L-methionine + demethylmenaquinol-8 → H+ + S-adenosyl-L-homocysteine + menaquinol-8  (cytosol)

376. RXN-9190
   H+ + 1,4-dihydroxy-2-naphthoate + all-trans-heptaprenyl diphosphate → CO2 + diphosphate + demethylmenaquinol-7  (cytosol)

377. RXN-9191
   S-adenosyl-L-methionine + demethylmenaquinol-7 → H+ + S-adenosyl-L-homocysteine + menaquinol-7  (cytosol)
   Genes: GLYMA.13G280900

378. RXN-9204
   H+ + all-trans-nonaprenyl diphosphate + 1,4-dihydroxy-2-naphthoate → CO2 + diphosphate + demethylmenaquinol-9  (cytosol)

379. RXN-9205
   S-adenosyl-L-methionine + demethylmenaquinol-9 → H+ + S-adenosyl-L-homocysteine + menaquinol-9  (cytosol)

380. RXN-9217
   H+ + 1,4-dihydroxy-2-naphthoate + all-trans-hexaprenyl diphosphate → CO2 + diphosphate + demethylmenaquinol-6  (cytosol)

381. RXN-9220
   S-adenosyl-L-methionine + demethylmenaquinol-6 → H+ + S-adenosyl-L-homocysteine + menaquinol-6  (cytosol)

382. RXN-7614
   CoA + ATP + 2-succinylbenzoate → phosphate + ADP + 4-(2'-carboxyphenyl)-4-oxobutyryl-CoA  (cytosol)
   Genes: GLYMA.09G024500 or GLYMA.15G130500

383. 2.6.1.58-RXN
   pyruvate + L-Phenylalanine ⇌ L-ALPHA-ALANINE_c + 2-oxo-3-phenylpropanoate  (cytosol)
   Genes: GLYMA.01G027400 or GLYMA.02G037600

384. 2.6.1.18-RXN
   L-ALPHA-ALANINE_c + malonate semialdehyde → pyruvate + beta;-alanine  (cytosol)

385. RXN-6461
   S-adenosyl-L-methionine + beta;-alanine → H+ + S-adenosyl-L-homocysteine + N-methyl-beta;-alanine  (cytosol)
   Genes: GLYMA.13G263200 or GLYMA.15G241100

386. RXN-6462
   S-adenosyl-L-methionine + N-methyl-beta;-alanine → H+ + S-adenosyl-L-homocysteine + N,N-dimethyl-beta;-alanine  (cytosol)
   Genes: GLYMA.13G263200 or GLYMA.15G241100

387. RXN-6464
   S-adenosyl-L-methionine + N,N-dimethyl-beta;-alanine → H+ + S-adenosyl-L-homocysteine + beta;-alanine betaine  (cytosol)
   Genes: GLYMA.13G263200 or GLYMA.15G241100

388. D-ALANINE-AMINOTRANSFERASE-RXN
   2-oxoglutarate + D-alanine ⇌ pyruvate + D-glutamate  (cytosol)
   Genes: GLYMA.19G237000

389. DLACTDEHYDROGNAD-RXN
   H+ + NADH + pyruvate → NAD + (R)-lactate  (cytosol)

390. D-LACTATE-DEHYDROGENASE-CYTOCHROME-RXN
   2 an oxidized c-type cytochrome + (R)-lactate → 2 H+ + pyruvate + 2 a reduced c-type cytochrome  (cytosol)
   Genes: GLYMA.08G143300 or GLYMA.03G205500

391. L-LACTATE-DEHYDROGENASE-RXN
   H+ + NADH + pyruvate → NAD + (S)-lactate  (cytosol)
   Genes: GLYMA.05G058100 or GLYMA.17G140600 or GLYMA.11G031600 or GLYMA.01G210400

392. PYRUVATEORTHOPHOSPHATE-DIKINASE-RXN
   pyruvate + phosphate + ATP → H+ + diphosphate + phosphoenolpyruvate + AMP  (cytosol)
   Genes: GLYMA.17G020600 or GLYMA.07G253700 or GLYMA.06G252400

393. 2PGADEHYDRAT-RXN
   2-phospho-D-glycerate ⇌ H2O + phosphoenolpyruvate  (cytosol)
   Genes: GLYMA.15G235300 or GLYMA.19G068500 or GLYMA.04G157000 or GLYMA.03G190500 or GLYMA.19G190900 or GLYMA.02G304200 or GLYMA.15G207600 or GLYMA.04G144300 or GLYMA.14G009600 or GLYMA.04G173400 or GLYMA.09G153900 or GLYMA.06G208200 or GLYMA.16G204600

394. 4.4.1.19-RXN
   H+ + phosphoenolpyruvate + Sulfite → (2R)-phospho-3-sulfolactate  (cytosol)
   Genes: GLYMA.07G186900 or GLYMA.08G062300

395. KDO-8PSYNTH-RXN
   H2O + phosphoenolpyruvate + D-arabinose 5-phosphate → phosphate + 3-deoxy-D-manno-octulosonate 8-phosphate  (cytosol)
   Genes: GLYMA.18G248300 or GLYMA.09G244900

396. KDO-8PPHOSPHAT-RXN
   H2O + 3-deoxy-D-manno-octulosonate 8-phosphate → phosphate + 3-deoxy-D-manno-octulosonate  (cytosol)

397. CPM-KDOSYNTH-RXN
   CTP + 3-deoxy-D-manno-octulosonate → diphosphate + CMP-3-deoxy-D-manno-octulosonate  (cytosol)
   Genes: GLYMA.17G115900 or GLYMA.06G245100 or GLYMA.12G151500

398. KDOTRANS-RXN
   CMP-3-deoxy-D-manno-octulosonate + lipid IVA → H+ + CMP + alpha;-Kdo-(2rarr;6)-lipid IVA  (cytosol)
   Genes: GLYMA.13G150200 or GLYMA.10G065300

399. KDOTRANS2-RXN
   CMP-3-deoxy-D-manno-octulosonate + alpha;-Kdo-(2rarr;6)-lipid IVA → H+ + CMP + alpha;-Kdo-(2->4)-alpha;-Kdo-(2->6)-lipid IVA  (cytosol)
   Genes: GLYMA.13G150200 or GLYMA.10G065300

400. PEPCARBOX-RXN
   phosphoenolpyruvate + hydrogen carbonate → phosphate + Oxaloacetate  (cytosol)
   Genes: GLYMA.02G118400 or GLYMA.13G290700 or GLYMA.02G117600 or GLYMA.02G118200 or GLYMA.06G229900 or GLYMA.13G270400 or GLYMA.12G161300 or GLYMA.02G130700 or GLYMA.02G117700 or GLYMA.01G091000 or GLYMA.10G205500 or GLYMA.02G117900 or GLYMA.02G117500 or GLYMA.06G277500 or GLYMA.12G229400 or GLYMA.12G210600

401. 4.1.1.32-RXN
   GTP + Oxaloacetate → CO2 + phosphoenolpyruvate + GDP  (cytosol)
   Genes: GLYMA.08G273100 or GLYMA.01G019200 or GLYMA.04G089700 or GLYMA.09G203500 or GLYMA.01G097400 or GLYMA.06G001500

402. PEPDEPHOS-RXN
   H+ + ADP + phosphoenolpyruvate → pyruvate + ATP  (cytosol)
   Genes: GLYMA.10G227800 or GLYMA.20G189300 or GLYMA.10G141600 or GLYMA.20G136200 or GLYMA.12G072800 or GLYMA.10G201100 or GLYMA.08G226500 or GLYMA.07G224800 or GLYMA.10G065000 or GLYMA.02G165300 or GLYMA.10G178900 or GLYMA.13G061000 or GLYMA.16G152300 or GLYMA.02G071000 or GLYMA.13G149800 or GLYMA.05G000700 or GLYMA.16G173100 or GLYMA.01G200200 or GLYMA.20G211200 or GLYMA.02G071100 or GLYMA.10G255100 or GLYMA.09G126300 or GLYMA.20G164500 or GLYMA.03G189700 or GLYMA.20G024800 or GLYMA.19G000700 or GLYMA.02G165000 or GLYMA.19G190100 or GLYMA.11G041900 or GLYMA.05G095000 or GLYMA.05G098000

403. L-tryptophan--pyruvate aminotransferase
   pyruvate + L-Tryptophan ⇌ L-ALPHA-ALANINE_c + indole-3-pyruvate  (cytosol)
   Genes: GLYMA.01G027400 or GLYMA.04G186700 or GLYMA.05G040400 or GLYMA.06G179000 or GLYMA.02G037600 or GLYMA.17G086500

404. indole-3-pyruvate monooxygenase
   H+ + NADPH + oxygen + indole-3-pyruvate → NADP+ + CO2 + H2O + indole-3-acetate  (cytosol)
   Genes: GLYMA.17G205800 or GLYMA.17G189700 or GLYMA.03G169600 or GLYMA.04G079700 or GLYMA.10G041800 or GLYMA.06G081300 or GLYMA.06G120700 or GLYMA.19G206200 or GLYMA.13G128800 or GLYMA.14G141200 or GLYMA.20G080000 or GLYMA.09G190700 or GLYMA.10G128700 or GLYMA.04G070100 or GLYMA.05G231100 or GLYMA.07G086200 or GLYMA.08G038600 or GLYMA.03G208900 or GLYMA.14G128200 or GLYMA.04G213600 or GLYMA.06G152700 or GLYMA.06G072100 or GLYMA.19G170800 or GLYMA.04G242500

405. 2.4.1.121-RXN
   UDP-alpha;-D-glucose + indole-3-acetate → UDP + indole-3-acetyl-beta;-1-D-glucose  (cytosol)
   Genes: GLYMA.02G231000 or GLYMA.11G164600 or GLYMA.14G198100 or GLYMA.14G198300 or GLYMA.10G262700 or GLYMA.17G166500

406. RXN-3121
   indole-3-acetyl-beta;-1-D-glucose ⇌ indole-3-acetyl-beta;-4-D-glucose  (cytosol)

407. RXN-3122
   indole-3-acetyl-beta;-1-D-glucose ⇌ indole-3-acetyl-beta;-6-D-glucose  (cytosol)

408. RXN-10429
   indole-3-acetate + ATP + Glycine → H+ + diphosphate + AMP + indole-3-acetyl-glycine  (cytosol)
   Genes: GLYMA.02G154600 or GLYMA.17G165500 or GLYMA.10G019700 or GLYMA.05G101300 or GLYMA.17G165300 or GLYMA.02G125600 or GLYMA.11G051600 or GLYMA.01G190600 or GLYMA.12G103500 or GLYMA.06G301000 or GLYMA.06G260800 or GLYMA.13G304000 or GLYMA.12G197800 or GLYMA.12G141000 or GLYMA.13G284600 or GLYMA.12G216700

409. RXN-10430
   L-Isoleucine + indole-3-acetate + ATP → H+ + diphosphate + AMP + indole-3-acetyl-isoleucine  (cytosol)
   Genes: GLYMA.17G165500 or GLYMA.05G101300 or GLYMA.17G165300 or GLYMA.02G125600 or GLYMA.11G051600 or GLYMA.01G190600 or GLYMA.12G103500 or GLYMA.06G301000 or GLYMA.06G260800 or GLYMA.13G304000 or GLYMA.12G197800 or GLYMA.12G141000 or GLYMA.13G284600 or GLYMA.12G216700

410. RXN-10432
   indole-3-acetate + ATP + L-Tyrosine → H+ + diphosphate + AMP + indole-3-acetyl-tyrosine  (cytosol)
   Genes: GLYMA.02G154600 or GLYMA.17G165500 or GLYMA.10G019700 or GLYMA.05G101300 or GLYMA.17G165300 or GLYMA.02G125600 or GLYMA.11G051600 or GLYMA.01G190600 or GLYMA.12G103500 or GLYMA.06G301000 or GLYMA.06G260800 or GLYMA.13G304000 or GLYMA.12G197800 or GLYMA.12G141000 or GLYMA.13G284600 or GLYMA.12G216700

411. RXN-10433
   indole-3-acetate + ATP + L-Tryptophan → H+ + diphosphate + AMP + indole-3-acetyl-tryptophan  (cytosol)
   Genes: GLYMA.02G154600 or GLYMA.17G165500 or GLYMA.10G019700 or GLYMA.05G101300 or GLYMA.17G165300 or GLYMA.02G125600 or GLYMA.11G051600 or GLYMA.01G190600 or GLYMA.12G103500 or GLYMA.06G301000 or GLYMA.06G260800 or GLYMA.13G304000 or GLYMA.12G197800 or GLYMA.12G141000 or GLYMA.13G284600 or GLYMA.12G216700

412. RXN-10434
   indole-3-acetate + ATP + L-proline → H+ + diphosphate + AMP + indole-3-acetyl-proline  (cytosol)
   Genes: GLYMA.17G165500

413. RXN-2944
   indole-3-acetate + L-ALPHA-ALANINE_c + ATP → H+ + diphosphate + AMP + indole-3-acetyl-alanine  (cytosol)
   Genes: GLYMA.02G154600 or GLYMA.10G019700 or GLYMA.12G103500 or GLYMA.06G301000 or GLYMA.06G260800 or GLYMA.13G304000 or GLYMA.12G197800 or GLYMA.12G141000 or GLYMA.13G284600 or GLYMA.12G216700

414. IAA-Ala conjugate hydrolase
   H2O + indole-3-acetyl-alanine → indole-3-acetate + L-ALPHA-ALANINE_c  (cytosol)
   Genes: GLYMA.07G013200 or GLYMA.08G197100 or GLYMA.07G013100 or GLYMA.08G197300 or GLYMA.08G196800 or GLYMA.18G132000 or GLYMA.08G197000 or GLYMA.08G292000 or GLYMA.08G197200 or GLYMA.15G022300 or GLYMA.13G352400 or GLYMA.07G013300 or GLYMA.08G196900

415. RXN-2945
   indole-3-acetate + ATP + L-Leucine → H+ + diphosphate + AMP + indole-3-acetyl-leucine  (cytosol)
   Genes: GLYMA.17G165500

416. IAA-Leu conjugate hydrolase
   H2O + indole-3-acetyl-leucine → indole-3-acetate + L-Leucine  (cytosol)
   Genes: GLYMA.04G226600

417. RXN-2946
   indole-3-acetate + ATP + L-aspartate → H+ + diphosphate + AMP + indole-3-acetyl-L-aspartate  (cytosol)
   Genes: GLYMA.02G154600 or GLYMA.17G165500 or GLYMA.10G019700 or GLYMA.05G101300 or GLYMA.17G165300 or GLYMA.02G125600 or GLYMA.11G051600 or GLYMA.01G190600 or GLYMA.12G103500 or GLYMA.06G301000 or GLYMA.06G260800 or GLYMA.13G304000 or GLYMA.12G197800 or GLYMA.12G141000 or GLYMA.13G284600 or GLYMA.12G216700

418. RXN-2947
   L-glutamate + indole-3-acetate + ATP → H+ + diphosphate + AMP + indole-3-acetyl-glutamate  (cytosol)
   Genes: GLYMA.02G154600 or GLYMA.17G165500 or GLYMA.10G019700 or GLYMA.05G101300 or GLYMA.17G165300 or GLYMA.02G125600 or GLYMA.11G051600 or GLYMA.01G190600 or GLYMA.12G103500 or GLYMA.06G301000 or GLYMA.06G260800 or GLYMA.13G304000 or GLYMA.12G197800 or GLYMA.12G141000 or GLYMA.13G284600 or GLYMA.12G216700

419. RXN-2948
   indole-3-acetate + ATP + L-glutamine → H+ + diphosphate + AMP + indole-3-acetyl-glutamine  (cytosol)
   Genes: GLYMA.17G165500 or GLYMA.02G154600 or GLYMA.10G019700 or GLYMA.12G103500 or GLYMA.06G301000 or GLYMA.06G260800 or GLYMA.13G304000 or GLYMA.12G197800 or GLYMA.12G141000 or GLYMA.13G284600 or GLYMA.12G216700

420. RXN-9083
   L-Valine + indole-3-acetate + ATP → H+ + diphosphate + AMP + indole-3-acetyl-valine  (cytosol)
   Genes: GLYMA.05G101300 or GLYMA.17G165300 or GLYMA.02G125600 or GLYMA.11G051600 or GLYMA.01G190600 or GLYMA.12G103500 or GLYMA.06G301000 or GLYMA.06G260800 or GLYMA.13G304000 or GLYMA.12G197800 or GLYMA.12G141000 or GLYMA.13G284600 or GLYMA.12G216700

421. RXN-9084
   indole-3-acetate + L-Phenylalanine + ATP → H+ + diphosphate + AMP + indole-3-acetyl-phenylalanine  (cytosol)
   Genes: GLYMA.02G154600 or GLYMA.17G165500 or GLYMA.10G019700 or GLYMA.05G101300 or GLYMA.17G165300 or GLYMA.02G125600 or GLYMA.11G051600 or GLYMA.01G190600 or GLYMA.12G103500 or GLYMA.06G301000 or GLYMA.06G260800 or GLYMA.13G304000 or GLYMA.12G197800 or GLYMA.12G141000 or GLYMA.13G284600 or GLYMA.12G216700

422. RXN-9825
   S-adenosyl-L-methionine + indole-3-acetate → S-adenosyl-L-homocysteine + methyl (indol-3-yl)acetate  (cytosol)
   Genes: GLYMA.14G018100 or GLYMA.08G322300 or GLYMA.18G089800 or GLYMA.02G295300

423. RXN-10711
   H2O + methyl (indol-3-yl)acetate → H+ + indole-3-acetate + methanol  (cytosol)
   Genes: GLYMA.04G223700 or GLYMA.06G141200 or GLYMA.02G219700 or GLYMA.08G247700

424. RXN-14835
   methanol + anthraniloyl-CoA → CoA + O-methyl anthranilate  (cytosol)
   Genes: GLYMA.01G152000

425. LEUCINE--TRNA-LIGASE-RXN
   H+ + ATP + L-Leucine + LEU-tRNAs_c → diphosphate + AMP + L-leucyl-tRNAleu  (cytosol)
   Genes: GLYMA.07G263100 or GLYMA.11G034100 or GLYMA.01G208100 or GLYMA.17G010800

426. pLEU_biomass
   L-leucyl-tRNAleu + Protein-polymerisation-cost_c + Protein-processing-cost_c + Protein-tranlocation-cost_c → LEU-tRNAs_c  (cytosol)

427. 7KAPSYN-RXN
   H+ + L-ALPHA-ALANINE_c + pimeloyl-CoA → CO2 + CoA + 8-amino-7-oxononanoate  (cytosol)
   Genes: GLYMA.13G111300 or GLYMA.04G130900 or GLYMA.06G316900

428. DAPASYN-RXN
   S-adenosyl-L-methionine + 8-amino-7-oxononanoate ⇌ 7,8-diaminopelargonate + S-adenosyl-4-methylthio-2-oxobutanoate  (cytosol)
   Genes: GLYMA.13G094700

429. DETHIOBIOTIN-SYN-RXN
   CO2 + ATP + 7,8-diaminopelargonate → 3 H+ + phosphate + ADP + dethiobiotin  (cytosol)
   Genes: GLYMA.13G094700

430. ALANINE--TRNA-LIGASE-RXN
   H+ + L-ALPHA-ALANINE_c + ATP + ALA-tRNAs_c → diphosphate + AMP + L-alanyl-tRNAala  (cytosol)
   Genes: GLYMA.17G026200 or GLYMA.07G247900 or GLYMA.06G001100 or GLYMA.12G027800 or GLYMA.04G001600 or GLYMA.11G102100

431. pALA_biomass
   L-alanyl-tRNAala + Protein-polymerisation-cost_c + Protein-processing-cost_c + Protein-tranlocation-cost_c → ALA-tRNAs_c  (cytosol)

432. RXN-11484
   H+ + L-ALPHA-ALANINE_c + a pimeloyl-[acp] → CO2 + a holo-[acyl-carrier protein] + 8-amino-7-oxononanoate  (cytosol)
   Genes: GLYMA.13G111300 or GLYMA.04G130900 or GLYMA.06G316900

433. RXN-12360
   a holo-[acyl-carrier protein] + ATP + malonate → a malonyl-[acp] + diphosphate + AMP  (cytosol)

434. 2.3.1.179-RXN
   H+ + a malonyl-[acp] + a palmitoleoyl-[acp] → CO2 + a holo-[acyl-carrier protein] + a 3-oxo-cis-vaccenoyl-[acp]  (cytosol)
   Genes: GLYMA.17G047000 or GLYMA.13G112700 or GLYMA.15G181500

435. 3-oxo-cis-vaccenoyl-[acyl-carrier protein] reductase
   H+ + NADPH + a 3-oxo-cis-vaccenoyl-[acp] → NADP+ + a (R)-3-hydroxy-cis-vaccenoyl-[acp]  (cytosol)

436. 3-hydroxy-cis-vaccenoyl-[acyl-carrier protein] dehydratase
   a (R)-3-hydroxy-cis-vaccenoyl-[acp] → H2O + a cis-vaccen-2-enoyl-[acp]  (cytosol)

437. RXN-9558
   H+ + NADH + a cis-vaccen-2-enoyl-[acp] → NAD + a cis-vaccenoyl-[acp]  (cytosol)

438. RXN-9555
   H2O + a cis-vaccenoyl-[acp] → H+ + a holo-[acyl-carrier protein] + cis-vaccenate  (cytosol)

439. RXN-5741
   a holo-[acyl-carrier protein] + ATP + octanoate → diphosphate + AMP + an octanoyl-[acp]  (cytosol)
   Genes: GLYMA.05G151200 or GLYMA.11G254100

440. RXN-12361
   2 H+ + 2 a malonyl-[acp] → 2 CO2 + a holo-[acyl-carrier protein] + an acetoacetyl-[acp]  (cytosol)
   Genes: GLYMA.13G128000 or GLYMA.19G061000 or GLYMA.10G041100

441. RXN-14972
   3 H+ + 2 NADPH + a malonyl-[acp] + a 3-oxo-hexanoyl-[acp] → 2 NADP+ + CO2 + H2O + a holo-[acyl-carrier protein] + a 3-oxo-octanoyl-[acp]  (cytosol)

442. RXN-14973
   2 H+ + 2 NADPH + a 3-oxo-octanoyl-[acp] → 2 NADP+ + H2O + octanoyl-ACP  (cytosol)

443. RXN3O-1803
   H+ + a malonyl-[acp] + a palmitoyl-[acp] → CO2 + a holo-[acyl-carrier protein] + a 3-oxo-stearoyl-[acp]  (cytosol)

444. 3-oxo-stearoyl-[acyl-carrier protein] reductase
   H+ + NADPH + a 3-oxo-stearoyl-[acp] → NADP+ + a (R)-3-hydroxystearoyl-[acp]  (cytosol)

445. 3-hydroxystearoyl-[acyl-carrier protein] dehydratase
   a (R)-3-hydroxystearoyl-[acp] → H2O + a trans-octadec-2-enoyl-[acp]  (cytosol)

446. RXN3O-4157
   pyruvate + L-Tyrosine ⇌ 4-hydroxyphenylpyruvate + L-ALPHA-ALANINE_c  (cytosol)
   Genes: GLYMA.01G027400 or GLYMA.02G037600

447. SERINE--PYRUVATE-AMINOTRANSFERASE-RXN
   pyruvate + L-Serine ⇌ L-ALPHA-ALANINE_c + hydroxypyruvate  (cytosol)
   Genes: GLYMA.10G122900 or GLYMA.08G302600 or GLYMA.18G116900

448. GLYCERATE-DEHYDROGENASE-RXN
   H+ + NADH + hydroxypyruvate → NAD + Glycerate  (cytosol)
   Genes: GLYMA.10G281400 or GLYMA.20G107800 or GLYMA.18G237800 or GLYMA.09G255200

449. TSA-REDUCT-RXN
   NADP+ + Glycerate → H+ + NADPH + tartronate semialdehyde  (cytosol)
   Genes: GLYMA.05G169300 or GLYMA.08G033400 or GLYMA.05G226700

450. TSA_REDUCT_RXN_NAD_c
   NAD + Glycerate → H+ + NADH + tartronate semialdehyde  (cytosol)
   Genes: GLYMA.05G169300 or GLYMA.08G033400 or GLYMA.05G226700

451. HYDROXYPYRUVATE_REDUCTASE_RXN_NADP_c
   H+ + NADPH + hydroxypyruvate → NADP+ + Glycerate  (cytosol)
   Genes: GLYMA.07G081800 or GLYMA.04G110700 or GLYMA.07G082100 or GLYMA.03G020000 or GLYMA.03G019900 or GLYMA.07G082000 or GLYMA.10G281400 or GLYMA.08G205000 or GLYMA.20G107800 or GLYMA.07G081900 or GLYMA.07G019900 or GLYMA.18G237800 or GLYMA.09G255200 or GLYMA.13G349100

452. 4-HYDROXYPHENYLPYRUVATE-DIOXYGENASE-RXN
   4-hydroxyphenylpyruvate + oxygen → CO2 + homogentisate  (cytosol)
   Genes: GLYMA.14G180200 or GLYMA.02G284600 or GLYMA.14G030400

453. HOMOGENTISATE-12-DIOXYGENASE-RXN
   oxygen + homogentisate → H+ + 4-maleyl-acetoacetate  (cytosol)
   Genes: GLYMA.06G234200 or GLYMA.06G233800 or GLYMA.12G158600

454. MALEYLACETOACETATE_ISOMERASE_RXN_c
   4-maleyl-acetoacetate → 4-fumaryl-acetoacetate  (cytosol)

455. FUMARYLACETOACETASE-RXN
   H2O + 4-fumaryl-acetoacetate → H+ + acetoacetate + fumarate  (cytosol)
   Genes: GLYMA.03G084900 or GLYMA.09G010000 or GLYMA.15G114300

456. FUMHYDR-RXN
   H2O + fumarate → (S)-malate  (cytosol)
   Genes: GLYMA.11G155200 or GLYMA.02G015800 or GLYMA.10G016200 or GLYMA.02G015700

457. 1.1.1.39-RXN
   NAD + (S)-malate → NADH + CO2 + pyruvate  (cytosol)
   Genes: GLYMA.10G130600 or GLYMA.20G081400 or GLYMA.09G262900 or GLYMA.03G014600 or GLYMA.18G229300 or GLYMA.07G074700 or GLYMA.03G102900 or GLYMA.05G091000

458. RXN-6161
   H+ + pyruvate → CO2 + Acetaldehyde  (cytosol)

459. ethanol dehydrogenase
   NAD + Ethanol ⇌ H+ + NADH + Acetaldehyde  (cytosol)

460. RXN-8092
   oxygen + H2O + Acetaldehyde → H+ + hydrogen peroxide + Acetate  (cytosol)

461. RXN-9560
   Acetaldehyde + norfuraneol → H2O + (2E)-2-ethylidene-4-hydroxy-5-methyl-3(2H)-furanone  (cytosol)

462. RXN-9564
   H+ + NADPH + (2E)-2-ethylidene-4-hydroxy-5-methyl-3(2H)-furanone → NADP+ + homofuraneol  (cytosol)
   Genes: GLYMA.19G008700 or GLYMA.19G008300 or GLYMA.19G008500 or GLYMA.19G008600 or GLYMA.16G073600

463. RXN0-3962
   NADP+ + H2O + Acetaldehyde → 2 H+ + NADPH + Acetate  (cytosol)

464. acetaldehyde dehydrogenase (NAD+)
   NAD + H2O + Acetaldehyde → 2 H+ + NADH + Acetate  (cytosol)
   Genes: GLYMA.17G091000 or GLYMA.01G031500 or GLYMA.06G183900 or GLYMA.19G010800 or GLYMA.04G181100 or GLYMA.18G137300 or GLYMA.08G288000 or GLYMA.02G034000 or GLYMA.13G170600

465. RXN-8688
   4 pyruvate + 3 cadaverine → H+ + 3 H2O + 4 L-ALPHA-ALANINE_c + 17-oxosparteine  (cytosol)

466. RXN-8692
   17-oxosparteine → lupanine  (cytosol)

467. MALATE-DEH-RXN
   NAD + (S)-malate ⇌ H+ + NADH + Oxaloacetate  (cytosol)
   Genes: GLYMA.05G026300 or GLYMA.07G113600 or GLYMA.12G159300 or GLYMA.06G231500 or GLYMA.11G043900 or GLYMA.13G104800 or GLYMA.07G185400 or GLYMA.02G005500 or GLYMA.08G063800 or GLYMA.10G006500 or GLYMA.17G100600 or GLYMA.01G197700 or GLYMA.01G197700 or GLYMA.17G100600 or GLYMA.10G006500 or GLYMA.08G063800 or GLYMA.02G005500 or GLYMA.07G185400 or GLYMA.13G104800 or GLYMA.11G043900 or GLYMA.06G231500 or GLYMA.12G159300 or GLYMA.07G113600 or GLYMA.05G026300

468. PEPCARBOXYKIN-RXN
   ATP + Oxaloacetate → CO2 + ADP + phosphoenolpyruvate  (cytosol)
   Genes: GLYMA.03G251400 or GLYMA.04G089700 or GLYMA.01G019200 or GLYMA.09G100400 or GLYMA.06G091500 or GLYMA.01G097400 or GLYMA.09G203500 or GLYMA.08G273100

469. PHOSPHOENOLPYRUVATE-PHOSPHATASE-RXN
   H2O + phosphoenolpyruvate → pyruvate + phosphate  (cytosol)
   Genes: GLYMA.09G229200 or GLYMA.13G161900 or GLYMA.17G109400 or GLYMA.06G028100 or GLYMA.12G007500 or GLYMA.06G028200

470. PREPHENATE-ASP-TRANSAMINE-RXN
   Oxaloacetate + L-arogenate ⇌ L-aspartate + prephenate  (cytosol)
   Genes: GLYMA.08G138800 or GLYMA.11G238300 or GLYMA.11G238200 or GLYMA.05G181000 or GLYMA.18G019100 or GLYMA.18G177700

471. ASPARTATE--TRNA-LIGASE-RXN
   H+ + ATP + L-aspartate + ASP-tRNAs_c → diphosphate + AMP + L-aspartyl-tRNAasp  (cytosol)
   Genes: GLYMA.08G043900 or GLYMA.05G236700 or GLYMA.14G101500 or GLYMA.17G223600

472. pASP_biomass
   L-aspartyl-tRNAasp + Protein-polymerisation-cost_c + Protein-processing-cost_c + Protein-tranlocation-cost_c → ASP-tRNAs_c  (cytosol)

473. ASPARTATE-RACEMASE-RXN
   L-aspartate ⇌ D-aspartate  (cytosol)
   Genes: GLYMA.05G008200 or GLYMA.15G010100 or GLYMA.13G363700 or GLYMA.17G116500

474. CHORISMATEMUT-RXN
   chorismate ⇌ prephenate  (cytosol)
   Genes: GLYMA.02G113000 or GLYMA.13G059400 or GLYMA.01G054500 or GLYMA.17G222700 or GLYMA.08G241000 or GLYMA.19G027100 or GLYMA.02G113100 or GLYMA.04G061100 or GLYMA.06G061700 or GLYMA.14G102700

475. PREPHENATEDEHYDRAT-RXN
   H+ + prephenate → CO2 + H2O + 2-oxo-3-phenylpropanoate  (cytosol)
   Genes: GLYMA.19G053000 or GLYMA.12G193000 or GLYMA.12G072500 or GLYMA.U021400 or GLYMA.09G004200 or GLYMA.17G012600

476. PHENYLPYRUVATE_DECARBOXYLASE_RXN_c
   H+ + 2-oxo-3-phenylpropanoate → CO2 + phenylacetaldehyde  (cytosol)

477. PHENDEHYD-RXN
   NAD + H2O + phenylacetaldehyde → 2 H+ + NADH + phenylacetate  (cytosol)
   Genes: GLYMA.17G091000 or GLYMA.01G031500 or GLYMA.19G010800 or GLYMA.18G137300 or GLYMA.08G288000 or GLYMA.02G034000 or GLYMA.13G170600

478. phenylacetaldehyde reductase
   H+ + NADPH + phenylacetaldehyde → NADP+ + 2-phenylethanol  (cytosol)
   Genes: GLYMA.12G019700

479. RXN-11265
   2-phenylethanol + benzoyl-CoA → CoA + phenylethylbenzoate  (cytosol)
   Genes: GLYMA.10G000300 or GLYMA.19G242000 or GLYMA.02G001100 or GLYMA.10G159600

480. RXN_7700_c
   H+ + NADH + phenylacetaldehyde → NAD + 2-phenylethanol  (cytosol)

481. PHENYLPYRUVATE-TAUTOMERASE-RXN
   2-oxo-3-phenylpropanoate ⇌ enol-phenylpyruvate  (cytosol)
   Genes: GLYMA.13G100900 or GLYMA.01G126000 or GLYMA.18G207400 or GLYMA.03G046300 or GLYMA.18G207200 or GLYMA.03G046200 or GLYMA.01G126200 or GLYMA.18G207300 or GLYMA.07G156500

482. L-phenylalanine aminotransferase
   2-oxoglutarate + L-Phenylalanine ⇌ L-glutamate + 2-oxo-3-phenylpropanoate  (cytosol)

483. RXN-10884
   L-glutamate + ATP + P-AMINO-BENZOATE_c → H+ + diphosphate + AMP + p-aminobenzoyl glutamate  (cytosol)
   Genes: GLYMA.15G195300 or GLYMA.03G149400

484. RXN-10885
   L-glutamate + ATP + vanillate → H+ + diphosphate + AMP + N-vanillate-L-glutamate  (cytosol)
   Genes: GLYMA.15G195300 or GLYMA.03G149400

485. RXN-10886
   L-glutamate + ATP + benzoate → H+ + diphosphate + AMP + N-benzoyl-L-glutamate  (cytosol)
   Genes: GLYMA.15G195300 or GLYMA.03G149400

486. RXN-10887
   L-glutamate + 4-hydroxybenzoate + ATP → H+ + diphosphate + AMP + N-(4-hydroxybenzoyl)-L-glutamate  (cytosol)
   Genes: GLYMA.15G195300 or GLYMA.03G149400

487. RXN-12878
   H2O + 2 an oxidized ferredoxin + L-glutamate → 2 H+ + 2-oxoglutarate + 2 a reduced ferredoxin + ammonium  (cytosol)
   Genes: GLYMA.03G128300 or GLYMA.19G130800

488. 6-BETA-HYDROXYHYOSCYAMINE-EPOXIDASE-RXN
   oxygen + 2-oxoglutarate + (6S)-hydroxyhyoscyamine → H+ + CO2 + succinate + H2O + scopolamine  (cytosol)
   Genes: GLYMA.18G273200 or GLYMA.13G052800 or GLYMA.19G034000 or GLYMA.10G036100 or GLYMA.08G250400

489. HOMOCITRATE-SYNTHASE-RXN
   2-oxoglutarate + H2O + acetyl-CoA → H+ + CoA + (2R)-homocitrate  (cytosol)
   Genes: GLYMA.13G024600 or GLYMA.U013100 or GLYMA.19G120500 or GLYMA.13G024900 or GLYMA.U013200 or GLYMA.13G024700 or GLYMA.03G005700 or GLYMA.13G025200 or GLYMA.19G120600 or GLYMA.19G120400

490. RXN3O-1983
   (2R)-homocitrate → H2O + cis-homoaconitate  (cytosol)

491. ISOCITDEH-RXN
   NADP+ + D-threo-isocitrate ⇌ NADPH + CO2 + 2-oxoglutarate  (cytosol)
   Genes: GLYMA.02G241200 or GLYMA.08G160500 or GLYMA.05G005300 or GLYMA.15G266700 or GLYMA.19G005100 or GLYMA.14G211000

492. LEUCPEL-RXN
   oxygen + 2-oxoglutarate + leucopelargonidin → H+ + CO2 + succinate + 2 H2O + pelargonidin  (cytosol)

493. PELUDP-RXN
   UDP-alpha;-D-glucose + pelargonidin → UDP + pelargonidin-3-O-beta;-D-glucoside  (cytosol)

494. RXN-7828
   UDP-alpha;-D-glucose + pelargonidin-3-O-beta;-D-glucoside → H+ + UDP + pelargonidin-3,5-di-O-beta;-D-glucoside  (cytosol)

495. RXN-7842
   caffeoyl-CoA + pelargonidin-3,5-di-O-beta;-D-glucoside → CoA + pelargonidin-3,5-diglucoside-5-O-caffeoylglucoside  (cytosol)
   Genes: GLYMA.19G039600 or GLYMA.19G069500

496. anthocyanin 5-(6'''-hydroxycinnamoyltransferase)
   4-coumaryl-CoA + pelargonidin-3,5-di-O-beta;-D-glucoside → CoA + pelargonidin-3,5-diglucoside-5-O-p-coumaroylglucoside  (cytosol)
   Genes: GLYMA.19G039600 or GLYMA.19G069500

497. RXN-8138
   caffeoyl-CoA + pelargonidin-3,5-di-O-beta;-D-glucoside → CoA + bisdemalonylsalvianin  (cytosol)
   Genes: GLYMA.06G041200

498. 2.3.1.172-RXN
   malonyl-CoA + bisdemalonylsalvianin → CoA + monodemalonylsalvianin  (cytosol)

499. pelargonidin 3-O-(6-caffeoylglucoside) 5-O-(6-O-malonylglucoside) 4'''-malonyltransferase
   malonyl-CoA + monodemalonylsalvianin → CoA + salvianin  (cytosol)

500. RXN-7830
   pelargonidin-3-O-beta;-D-glucoside + UDP-L-rhamnose → H+ + UDP + pelargonidin-3-O-rutinoside  (cytosol)

501. cyanidin-3-rhamnosylglucoside 5-O-glucosyltransferase
   UDP-D-glucose + pelargonidin-3-O-rutinoside → H+ + UDP + pelargonidin-3-O-rutinoside-5-O-beta;-D-glucoside  (cytosol)

502. anthocyanin 6''-O-malonyltransferase
   malonyl-CoA + pelargonidin-3-O-beta;-D-glucoside → CoA + pelargonidin-3-O-(6"-O-malonyl-beta;-D-glucoside)  (cytosol)
   Genes: GLYMA.12G200000

503. RXN-7997
   caffeoyl-CoA + pelargonidin-3-O-beta;-D-glucoside → CoA + pelargonidin 3-O-beta;-D-caffeoylglucoside  (cytosol)
   Genes: GLYMA.06G041200

504. RXN-8140
   UDP-alpha;-D-glucose + pelargonidin 3-O-beta;-D-caffeoylglucoside → H+ + bisdemalonylsalvianin + UDP  (cytosol)

505. RXN-7998
   4-coumaryl-CoA + pelargonidin-3-O-beta;-D-glucoside → CoA + pelargonidin 3-O-beta;-D-p-coumaroylglucoside  (cytosol)
   Genes: GLYMA.06G041200

506. RXN-8177
   UDP-alpha;-D-glucose + pelargonidin-3-O-beta;-D-glucoside → H+ + UDP + pelargonidin 3-O-sophoroside  (cytosol)
   Genes: GLYMA.12G131900 or GLYMA.12G132500 or GLYMA.13G289100 or GLYMA.13G289200 or GLYMA.12G120200 or GLYMA.12G212700 or GLYMA.18G085800 or GLYMA.12G212600 or GLYMA.13G254700 or GLYMA.06G285700 or GLYMA.13G289000 or GLYMA.08G332500

507. Naringenin 3-dioxygenase
   oxygen + 2-oxoglutarate + (2S)-naringenin → CO2 + succinate + (+)-dihydrokaempferol  (cytosol)
   Genes: GLYMA.07G179800 or GLYMA.07G150900 or GLYMA.18G201900

508. DIHYDROKAEMPFEROL-4-REDUCTASE-RXN
   H+ + NADPH + (+)-dihydrokaempferol → NADP+ + leucopelargonidin  (cytosol)
   Genes: GLYMA.12G215800 or GLYMA.14G072800 or GLYMA.17G252200 or GLYMA.06G265700 or GLYMA.17G252300 or GLYMA.12G137000 or GLYMA.17G173200 or GLYMA.14G072700 or GLYMA.13G285700 or GLYMA.02G158700 or GLYMA.14G072900 or GLYMA.11G110000 or GLYMA.11G205000

509. RXN-1481
   H+ + NADPH + leucopelargonidin → NADP+ + H2O + afzelechin  (cytosol)

510. (+)-dihydrokaempferol 3'-hydroxylase
   NADPH + oxygen + (+)-dihydrokaempferol → NADP+ + H2O + (+)-taxifolin  (cytosol)
   Genes: GLYMA.02G119600 or GLYMA.05G147100 or GLYMA.08G104100

511. (+)-taxifolin 5'-hydroxylase
   H+ + NADPH + oxygen + (+)-taxifolin → NADP+ + H2O + dihydromyricetin  (cytosol)

512. RXN-8450
   oxygen + 2-oxoglutarate + dihydromyricetin → CO2 + succinate + H2O + myricetin  (cytosol)

513. myricetin O-methyltransferase
   S-adenosyl-L-methionine + myricetin → H+ + S-adenosyl-L-homocysteine + laricitrin  (cytosol)
   Genes: GLYMA.07G127700

514. laricitrin O-methyltransferase
   S-adenosyl-L-methionine + laricitrin → H+ + S-adenosyl-L-homocysteine + syringetin  (cytosol)
   Genes: GLYMA.07G127700

515. RXN-527
   oxygen + 2-oxoglutarate + (+)-taxifolin → CO2 + succinate + H2O + quercetin  (cytosol)
   Genes: GLYMA.07G179800

516. FLAVONOL-3-SULFOTRANSFERASE-RXN
   3-phosphoadenylylsulfate + quercetin → H+ + quercetin 3-sulfate + adenosine 3',5'-bisphosphate  (cytosol)
   Genes: GLYMA.08G270000

517. 325-BISPHOSPHATE-NUCLEOTIDASE-RXN
   H2O + adenosine 3',5'-bisphosphate → phosphate + AMP  (cytosol)
   Genes: GLYMA.05G132200 or GLYMA.08G086800 or GLYMA.06G229100 or GLYMA.12G157700 or GLYMA.13G247100 or GLYMA.15G068800 or GLYMA.13G185200 or GLYMA.06G249500 or GLYMA.13G244900 or GLYMA.12G148400 or GLYMA.15G066900 or GLYMA.07G191500

518. 2.8.2.26-RXN
   3-phosphoadenylylsulfate + quercetin 3-sulfate → H+ + quercetin-3,3'-bissulfate + adenosine 3',5'-bisphosphate  (cytosol)

519. 2.8.2.28-RXN
   3-phosphoadenylylsulfate + quercetin-3,3'-bissulfate → adenosine 3',5'-bisphosphate + quercetin 3,3',7-trissulfate  (cytosol)

520. RXN-10132
   3-phosphoadenylylsulfate + quercetin 3,3',7-trissulfate → H+ + adenosine 3',5'-bisphosphate + quercetin 3, 3', 4', 7-tetrasulfate  (cytosol)

521. 2.8.2.27-RXN
   3-phosphoadenylylsulfate + quercetin 3-sulfate → H+ + adenosine 3',5'-bisphosphate + quercetin-3,4'-bissulfate  (cytosol)

522. RXN-10130
   3-phosphoadenylylsulfate + quercetin-3,4'-bissulfate → adenosine 3',5'-bisphosphate + quercetin 3, 4', 7-trisulfate  (cytosol)

523. RXN-10131
   3-phosphoadenylylsulfate + quercetin 3, 4', 7-trisulfate → H+ + adenosine 3',5'-bisphosphate + quercetin 3, 3', 4', 7-tetrasulfate  (cytosol)

524. QUERCETIN-3-O-METHYLTRANSFERASE-RXN
   S-adenosyl-L-methionine + quercetin → H+ + S-adenosyl-L-homocysteine + 3-O-methylquercetin  (cytosol)

525. RXN-10787
   UDP-D-glucose + quercetin → H+ + UDP + quercetin 3'-O-glucoside  (cytosol)
   Genes: GLYMA.16G176000 or GLYMA.09G128400

526. quercetin-4'-O-glucosyltransferase
   UDP-alpha;-D-glucose + quercetin → H+ + UDP + quercetin 4'-O-glucoside  (cytosol)
   Genes: GLYMA.09G128400 or GLYMA.16G176000

527. flavonol 6-monooxygenase
   H+ + NADPH + oxygen + quercetin → NADP+ + H2O + quercetagetin  (cytosol)

528. quercetagetin 7-O-glucosyltransferase
   UDP-alpha;-D-glucose + quercetagetin → H+ + UDP + quercetagetin 7-O-glucoside  (cytosol)

529. quercetagetin 7-glucoside 6-O-methyltransferase
   S-adenosyl-L-methionine + quercetagetin 7-O-glucoside → H+ + S-adenosyl-L-homocysteine + patulitrin  (cytosol)

530. quercetagetin 6-O-methyltransferase
   S-adenosyl-L-methionine + quercetagetin → H+ + S-adenosyl-L-homocysteine + patuletin  (cytosol)
   Genes: GLYMA.07G127700

531. patuletin 7-O-glucosyltransferase
   UDP-alpha;-D-glucose + patuletin → H+ + UDP + patulitrin  (cytosol)

532. patuletin 7-O-methyltransferase
   S-adenosyl-L-methionine + patuletin → H+ + S-adenosyl-L-homocysteine + eupatolitin  (cytosol)

533. eupatolitin 3-O-glucosyltransferase
   UDP-alpha;-D-glucose + eupatolitin → UDP + eupatolitin 3-glucoside  (cytosol)

534. eupatolitin 3-O-rhamnosyltransferase
   UDP-L-rhamnose + eupatolitin → UDP + eupatolin  (cytosol)

535. patuletin 3'-O-methyltransferase
   S-adenosyl-L-methionine + patuletin → H+ + S-adenosyl-L-homocysteine + quercetagetin 3',6-dimethyl ether  (cytosol)
   Genes: GLYMA.07G127700

536. quercetin 7-O-methyltransferase
   S-adenosyl-L-methionine + quercetin → S-adenosyl-L-homocysteine + rhamnetin  (cytosol)

537. quercetin 8-hydroxylase
   H+ + NADPH + oxygen + quercetin → NADP+ + H2O + gossypetin  (cytosol)

538. gossypetin 8-O-methyltransferase
   S-adenosyl-L-methionine + gossypetin → H+ + S-adenosyl-L-homocysteine + 3,3',4',5,7-pentahydroxy-8-methoxyflavone  (cytosol)
   Genes: GLYMA.07G127700

539. gossypetin 8-methyl ester 3'-O-methyltransferase
   S-adenosyl-L-methionine + 3,3',4',5,7-pentahydroxy-8-methoxyflavone → H+ + S-adenosyl-L-homocysteine + gossypetin 3',8-dimethyl ether  (cytosol)
   Genes: GLYMA.07G127700

540. flavone 3'-O-methyltransferase
   S-adenosyl-L-methionine + quercetin → H+ + S-adenosyl-L-homocysteine + isorhamnetin  (cytosol)
   Genes: GLYMA.07G127700 or GLYMA.01G004200 or GLYMA.05G223300 or GLYMA.08G030500 or GLYMA.05G223400 or GLYMA.08G030400 or G-11281 [G_11281]

541. RXN-10138
   3-phosphoadenylylsulfate + isorhamnetin → H+ + adenosine 3',5'-bisphosphate + isorhamnetin 3-sulfate  (cytosol)

542. RXN-10244
   3-phosphoadenylylsulfate + isorhamnetin 3-sulfate → H+ + adenosine 3',5'-bisphosphate + isorhamnetin 3, 4'-bisulfate  (cytosol)

543. RXN-8264
   UDP-alpha;-D-glucose + quercetin → H+ + UDP + quercetin 7-O-glucoside  (cytosol)
   Genes: GLYMA.12G058300 or GLYMA.19G187400 or GLYMA.18G274400 or GLYMA.11G134300 or GLYMA.01G067100 or GLYMA.03G187300 or GLYMA.06G206700 or GLYMA.09G128400 or GLYMA.03G187100 or GLYMA.02G104600 or GLYMA.16G176000 or GLYMA.03G187200 or GLYMA.19G187700 or GLYMA.10G062600 or GLYMA.19G187000 or GLYMA.03G187400 or GLYMA.19G187500 or GLYMA.19G187100 or GLYMA.10G062300 or GLYMA.14G054400 or GLYMA.03G186900 or GLYMA.17G166500 or GLYMA.03G187000 or GLYMA.10G262700 or GLYMA.01G099400 or GLYMA.14G046500 or GLYMA.16G073900 or GLYMA.03G187600

544. RXN1F-462
   UDP-alpha;-D-glucose + quercetin → H+ + UDP + quercetin-3-glucoside  (cytosol)
   Genes: GLYMA.12G058300 or GLYMA.11G134300 or GLYMA.01G067100 or GLYMA.03G187300 or GLYMA.06G206700 or GLYMA.09G128400 or GLYMA.03G187100 or GLYMA.16G176000 or GLYMA.14G054400 or GLYMA.01G099400 or GLYMA.14G046500 or GLYMA.03G187600

545. RXN-600
   2 H+ + NADPH + (+)-taxifolin → NADP+ + leucocyanidin  (cytosol)

546. RXN-1484
   H+ + NADPH + leucocyanidin → NADP+ + H2O + (+)-catechin  (cytosol)
   Genes: GLYMA.10G204800 or GLYMA.20G185700

547. Leucocyanidin oxygenase
   oxygen + 2-oxoglutarate + leucocyanidin → H+ + CO2 + succinate + 2 H2O + cyanidin  (cytosol)

548. cyanidin 3-O-galactosyltransferase
   UDP-alpha;-D-galactose + cyanidin → UDP + cyanidin-3-O-beta;-D-galactoside  (cytosol)
   Genes: GLYMA.13G094300 or GLYMA.17G065900

549. cyanidin 3-O-galactoside 2''-O-xylosyltransferase
   UDP-alpha;-D-xylose + cyanidin-3-O-beta;-D-galactoside → H+ + UDP + cyanidin 3-O-(beta;-D-xylosyl-(1rarr;2)-beta;-D-galactoside)  (cytosol)